metacyc_16_0_correct_with_REVERSE (sthiele/pyasp): thiazole biosynthesis II (aerobic bacteria)
Organism: an organism or community that the file does not name
5 reactions.
The model file names no subsystems; reactions are grouped by the subsystem or pathway that their identifiers have in BiGG, VMH, KEGG or MetaCyc, so a group may be only a fragment of its pathway.

reaction | equation | compartment | EC | gene rule | PMID
RXN-12614: glycine oxidase | glycine: C2H5NO2 + oxygen: O2 → 2-iminoacetate: C2H2NO2 + hydrogen peroxide: H2O2 + H+: H | CCO-CYTOSOL | - | - | -
THIAZOLSYN2-RXN: thiazole synthase | 1-deoxy-D-xylulose 5-phosphate: C5H9O7P + 2-iminoacetate: C2H2NO2 + a thiocarboxy-adenylated-[ThiS-Protein]: → 2-[(2R,5Z)-(2-carboxy-4-methylthiazol-5(2H)-ylidene]ethyl phosphate: C7H7NO6PS + 2 H2O: H2O + a ThiS sulfur-carrier protein: | CCO-CYTOSOL | - | - | -
RXN-12609: 2-(2-carboxy-4-methylthiazol-5-yl)ethyl phosphate isomerase | 2-[(2R,5Z)-(2-carboxy-4-methylthiazol-5(2H)-ylidene]ethyl phosphate: C7H7NO6PS → 2-(2-carboxy-4-methylthiazol-5-yl)ethyl phosphate: C7H7NO6PS | CCO-CYTOSOL | - | - | -
RXN-9789: ATP:[ThiS] adenylyltransferase | a ThiS sulfur-carrier protein: + ATP: C10H12N5O13P3 → a carboxy-adenylated-[ThiS sulfur-carrier protein]: + diphosphate: HO7P2 | CCO-CYTOSOL | - | - | -
RXN-12621 | an [L-cysteine desulfurase]-S-sulfanyl-L-cysteine: + a carboxy-adenylated-[ThiS sulfur-carrier protein]: → a thiocarboxy-adenylated-[ThiS-Protein]: + an L-cysteine desulfurase: + AMP: C10H12N5O7P | CCO-CYTOSOL | - | - | -